Transport, extracellular in an organism or community that the file does not name
Subsystem of Eubacterium_rectale_M104_1_kbase_refined (hzauzqy/Exogenous-Nutrients), a genome-scale metabolic model of an organism or community that the file does not name. It holds 129 reactions and 97 genes.

1. 1,2 diacylglycerol transport (extracellular to cytoplasm, n-C18:0)
   1,2-Diacyl-sn-glycerol (dioctadecanoyl, n-C18:0) [extracellular space] => 1,2-Diacyl-sn-glycerol (dioctadecanoyl, n-C18:0) [cytosol]

2. 4-aminobenzoic acid transport via proton symport
   4-Aminobenzoate [extracellular space] + H+ [extracellular space] => 4-Aminobenzoate [cytosol] + H+ [cytosol]

3. Transport of 4-Aminobutyrate  via Proton Symport, Reversible
   4-Aminobutanoate [extracellular space] + H+ [extracellular space] <=> 4-Aminobutanoate [cytosol] + H+ [cytosol]

4. Acetaldehyde Reversible Transport
   Acetaldehyde [extracellular space] <=> Acetaldehyde [cytosol]

5. N-Acetyl-D-glucosamine transport via PEP:Pyr PTS
   N-acetyl-D-glucosamine [extracellular space] + Phosphoenolpyruvate [cytosol] => N-acetyl-D-glucosamine 6-phosphate(2-) [cytosol] + Pyruvate [cytosol]
   Genes: Eubacterium_rectale_M104_1.fna_assembly.RAST.CDS.2672

6. acetate transporter
   Acetate [extracellular space] <=> Acetate [cytosol]

7. adenine transport in via proton symport
   Adenine [extracellular space] + H+ [extracellular space] => Adenine [cytosol] + H+ [cytosol]

8. Adenosylcobalamin transport via ABC system
   Adenosylcobalamin [extracellular space] + ATP [cytosol] + H2O [cytosol] => Adenosylcobalamin [cytosol] + ADP [cytosol] + H+ [cytosol] + phosphate [cytosol]
   Genes: Eubacterium_rectale_M104_1.fna_assembly.RAST.CDS.3029 or Eubacterium_rectale_M104_1.fna_assembly.RAST.CDS.3028 or Eubacterium_rectale_M104_1.fna_assembly.RAST.CDS.3027

9. D-alanyl-D-alanine (DalaDala) transport via ABC system
   D-Alanyl-D-alanine [extracellular space] + ATP [cytosol] + H2O [cytosol] => ADP [cytosol] + D-Alanyl-D-alanine [cytosol] + H+ [cytosol] + phosphate [cytosol]
   Genes: Eubacterium_rectale_M104_1.fna_assembly.RAST.CDS.2161

10. L-alanyl-L-aspartate transport via ABC system
   L-alanyl-L-aspartate [extracellular space] + ATP [cytosol] + H2O [cytosol] => ADP [cytosol] + L-alanyl-L-aspartate [cytosol] + H+ [cytosol] + phosphate [cytosol]
   Genes: Eubacterium_rectale_M104_1.fna_assembly.RAST.CDS.3616 or Eubacterium_rectale_M104_1.fna_assembly.RAST.CDS.2155 or Eubacterium_rectale_M104_1.fna_assembly.RAST.CDS.2161

11. L-alanyl-L-glutamine transport via ABC system
   L-alanyl-L-glutamine [extracellular space] + ATP [cytosol] + H2O [cytosol] => ADP [cytosol] + L-alanyl-L-glutamine [cytosol] + H+ [cytosol] + phosphate [cytosol]
   Genes: Eubacterium_rectale_M104_1.fna_assembly.RAST.CDS.3616 or Eubacterium_rectale_M104_1.fna_assembly.RAST.CDS.2155 or Eubacterium_rectale_M104_1.fna_assembly.RAST.CDS.2161

12. L-alanyl-L-glutamate transport via ABC system
   L-alanyl-L-glutamate [extracellular space] + ATP [cytosol] + H2O [cytosol] => ADP [cytosol] + L-alanyl-L-glutamate [cytosol] + H+ [cytosol] + phosphate [cytosol]
   Genes: Eubacterium_rectale_M104_1.fna_assembly.RAST.CDS.3616 or Eubacterium_rectale_M104_1.fna_assembly.RAST.CDS.2155 or Eubacterium_rectale_M104_1.fna_assembly.RAST.CDS.2161

13. L-alanylglycine transport via ABC system
   L-alanylglycine [extracellular space] + ATP [cytosol] + H2O [cytosol] => ADP [cytosol] + L-alanylglycine [cytosol] + H+ [cytosol] + phosphate [cytosol]
   Genes: Eubacterium_rectale_M104_1.fna_assembly.RAST.CDS.2155 or Eubacterium_rectale_M104_1.fna_assembly.RAST.CDS.3616 or Eubacterium_rectale_M104_1.fna_assembly.RAST.CDS.2161

14. L-alanyl-L-histidine transport via ABC system
   L-alanyl-L-histidine [extracellular space] + ATP [cytosol] + H2O [cytosol] => ADP [cytosol] + L-alanyl-L-histidine [cytosol] + H+ [cytosol] + phosphate [cytosol]
   Genes: Eubacterium_rectale_M104_1.fna_assembly.RAST.CDS.2155 or Eubacterium_rectale_M104_1.fna_assembly.RAST.CDS.3616 or Eubacterium_rectale_M104_1.fna_assembly.RAST.CDS.2161

15. L-alanyl-L-leucine transport via ABC system
   L-alanyl-L-leucine [extracellular space] + ATP [cytosol] + H2O [cytosol] => ADP [cytosol] + L-alanyl-L-leucine [cytosol] + H+ [cytosol] + phosphate [cytosol]
   Genes: Eubacterium_rectale_M104_1.fna_assembly.RAST.CDS.3616 or Eubacterium_rectale_M104_1.fna_assembly.RAST.CDS.2155 or Eubacterium_rectale_M104_1.fna_assembly.RAST.CDS.2161

16. L-alanyl-L-threonine transport via ABC system
   L-alanyl-L-threonine [extracellular space] + ATP [cytosol] + H2O [cytosol] => ADP [cytosol] + L-alanyl-L-threonine [cytosol] + H+ [cytosol] + phosphate [cytosol]
   Genes: Eubacterium_rectale_M104_1.fna_assembly.RAST.CDS.3616 or Eubacterium_rectale_M104_1.fna_assembly.RAST.CDS.2155 or Eubacterium_rectale_M104_1.fna_assembly.RAST.CDS.2161

17. L-alanine transport in via proton symport
   L-alanine [extracellular space] + H+ [extracellular space] => L-alanine [cytosol] + H+ [cytosol]
   Genes: Eubacterium_rectale_M104_1.fna_assembly.RAST.CDS.1776

18. Alanine-Sodium symporter
   L-alanine [extracellular space] + Sodium [extracellular space] <=> L-alanine [cytosol] + Sodium [cytosol]
   Genes: Eubacterium_rectale_M104_1.fna_assembly.RAST.CDS.1776

19. S-adenosyl-L-methionine transport in via proton symport
   S-Adenosyl-L-methionine [extracellular space] + H+ [extracellular space] => S-Adenosyl-L-methionine [cytosol] + H+ [cytosol]

20. arbutin transport via PEP:Pyr PTS
   Arbutin [extracellular space] + Phosphoenolpyruvate [cytosol] => Arbutin 6-phosphate [cytosol] + Pyruvate [cytosol]
   Genes: Eubacterium_rectale_M104_1.fna_assembly.RAST.CDS.2672

21. L-arabinose transport via ABC system, EC 3.6.3.17
   L-arabinose [extracellular space] + ATP [cytosol] + H2O [cytosol] => ADP [cytosol] + L-arabinose [cytosol] + H+ [cytosol] + phosphate [cytosol]
   Genes: Eubacterium_rectale_M104_1.fna_assembly.RAST.CDS.1837

22. L-asparagine reversible transport via proton symport
   L-asparagine [extracellular space] + H+ [extracellular space] <=> L-asparagine [cytosol] + H+ [cytosol]

23. L-aspartate reversible transport via proton symport
   L-aspartate [extracellular space] + H+ [extracellular space] <=> L-aspartate [cytosol] + H+ [cytosol]

24. Biotin transport via ABC system
   ATP [cytosol] + Biotin [extracellular space] + H2O [cytosol] => ADP [cytosol] + Biotin [cytosol] + H+ [cytosol] + phosphate [cytosol]
   Genes: Eubacterium_rectale_M104_1.fna_assembly.RAST.CDS.1463 or Eubacterium_rectale_M104_1.fna_assembly.RAST.CDS.2261

25. Butyrate Transport via Proton Symport, Reversible
   Butyrate [extracellular space] + H+ [extracellular space] <=> Butyrate [cytosol] + H+ [cytosol]

26. Calcium transport via proton antiport, irreversible
   calcium(2+) [extracellular space] + H+ [cytosol] => calcium(2+) [cytosol] + H+ [extracellular space]
   Genes: Eubacterium_rectale_M104_1.fna_assembly.RAST.CDS.680 or Eubacterium_rectale_M104_1.fna_assembly.RAST.CDS.1425

27. Cob(1)alamin transport via ABC system, EC 3.6.3.33
   ATP [cytosol] + Cob(I)alamin [extracellular space] + H2O [cytosol] => ADP [cytosol] + Cob(I)alamin [cytosol] + H+ [cytosol] + phosphate [cytosol]
   Genes: Eubacterium_rectale_M104_1.fna_assembly.RAST.CDS.3029 or Eubacterium_rectale_M104_1.fna_assembly.RAST.CDS.3027 or Eubacterium_rectale_M104_1.fna_assembly.RAST.CDS.3028

28. Cob(II)alamin transport via ABC system
   ATP [cytosol] + Cob(II)alamin [extracellular space] + H2O [cytosol] => ADP [cytosol] + Cob(II)alamin [cytosol] + H+ [cytosol] + phosphate [cytosol]
   Genes: Eubacterium_rectale_M104_1.fna_assembly.RAST.CDS.3029

29. cadmium transport out via ABC system, EC 3.6.3.3, 3.6.3.46
   ATP [cytosol] + Cadmium [cytosol] + H2O [cytosol] => ADP [cytosol] + Cadmium [extracellular space] + H+ [cytosol] + phosphate [cytosol]
   Genes: Eubacterium_rectale_M104_1.fna_assembly.RAST.CDS.1916 or Eubacterium_rectale_M104_1.fna_assembly.RAST.CDS.2448 or Eubacterium_rectale_M104_1.fna_assembly.RAST.CDS.1189

30. cellobiose transport via PEPPyr PTS
   cellobiose [extracellular space] + Phosphoenolpyruvate [cytosol] => 6-Phospho-beta-D-glucosyl-(1,4)-D-glucose [cytosol] + Pyruvate [cytosol]
   Genes: Eubacterium_rectale_M104_1.fna_assembly.RAST.CDS.3085 or Eubacterium_rectale_M104_1.fna_assembly.RAST.CDS.3087 or Eubacterium_rectale_M104_1.fna_assembly.RAST.CDS.3086

31. L-cysteinylglycine transport via ABC system
   ATP [cytosol] + L-cysteinylglycine [extracellular space] + H2O [cytosol] => ADP [cytosol] + L-cysteinylglycine [cytosol] + H+ [cytosol] + phosphate [cytosol]
   Genes: Eubacterium_rectale_M104_1.fna_assembly.RAST.CDS.3616 or Eubacterium_rectale_M104_1.fna_assembly.RAST.CDS.2155 or Eubacterium_rectale_M104_1.fna_assembly.RAST.CDS.2161

32. Chloride/proton antiport
   2 Chloride [extracellular space] + H+ [cytosol] <=> 2 Chloride [cytosol] + H+ [extracellular space]

33. CO2 Transporter via Diffusion
   CO2 [extracellular space] <=> CO2 [cytosol]

34. cobalt transport in/out via permease (no H+)
   Co2+ [cytosol] <=> Co2+ [extracellular space]
   Genes: Eubacterium_rectale_M104_1.fna_assembly.RAST.CDS.2620

35. chromate transport out via proton antiport
   chromate [cytosol] + H+ [extracellular space] <=> chromate [extracellular space] + H+ [cytosol]
   Genes: Eubacterium_rectale_M104_1.fna_assembly.RAST.CDS.15 or Eubacterium_rectale_M104_1.fna_assembly.RAST.CDS.14

36. L-cysteine reversible transport via proton symport
   L-cysteine [extracellular space] + H+ [extracellular space] <=> L-cysteine [cytosol] + H+ [cytosol]

37. D-Alanine Transport via Proton Symport
   D-alanine [extracellular space] + H+ [extracellular space] <=> D-alanine [cytosol] + H+ [cytosol]
   Genes: Eubacterium_rectale_M104_1.fna_assembly.RAST.CDS.1776

38. ethanol reversible transport via proton symport
   Ethanol [extracellular space] + H+ [extracellular space] <=> Ethanol [cytosol] + H+ [cytosol]

39. Transport of Iron (Fe2+)
   Fe2+ [extracellular space] => Fe2+ [cytosol]
   Genes: Eubacterium_rectale_M104_1.fna_assembly.RAST.CDS.1849 or Eubacterium_rectale_M104_1.fna_assembly.RAST.CDS.576

40. iron (III) transport via ABC system, EC 3.6.3.30
   ATP [cytosol] + Fe3+ [extracellular space] + H2O [cytosol] => ADP [cytosol] + Fe3+ [cytosol] + H+ [cytosol] + phosphate [cytosol]

41. Folate Transport via Proton Symport
   Folate [extracellular space] + H+ [extracellular space] <=> Folate [cytosol] + H+ [cytosol]

42. formate transport via diffusion
   Formate [extracellular space] <=> Formate [cytosol]

43. D-fructose transport via PEP:Pyr PTS
   D-Fructose [extracellular space] + Phosphoenolpyruvate [cytosol] => D-Fructose 1-phosphate [cytosol] + Pyruvate [cytosol]
   Genes: Eubacterium_rectale_M104_1.fna_assembly.RAST.CDS.2672 or Eubacterium_rectale_M104_1.fna_assembly.RAST.CDS.169 or Eubacterium_rectale_M104_1.fna_assembly.RAST.CDS.169 or Eubacterium_rectale_M104_1.fna_assembly.RAST.CDS.169

44. fumarate irreversible transport via symport
   Fumarate [extracellular space] + H+ [extracellular space] => Fumarate [cytosol] + H+ [cytosol]

45. Galactitol transport via PEP:Pyr PTS
   galactitol [extracellular space] + Phosphoenolpyruvate [cytosol] => Galactitol 1-phosphate [cytosol] + Pyruvate [cytosol]
   Genes: Eubacterium_rectale_M104_1.fna_assembly.RAST.CDS.2672

46. D-galactose transport via ABC system, EC 3.6.3.17
   ATP [cytosol] + D-Galactose [extracellular space] + H2O [cytosol] => ADP [cytosol] + D-Galactose [cytosol] + H+ [cytosol] + phosphate [cytosol]
   Genes: Eubacterium_rectale_M104_1.fna_assembly.RAST.CDS.2558 or Eubacterium_rectale_M104_1.fna_assembly.RAST.CDS.2559 or Eubacterium_rectale_M104_1.fna_assembly.RAST.CDS.2553 or Eubacterium_rectale_M104_1.fna_assembly.RAST.CDS.2557

47. D-glucosamine transport via PEP:Pyr PTS
   D-Glucosamine [extracellular space] + Phosphoenolpyruvate [cytosol] => D-Glucosamine 6-phosphate [cytosol] + Pyruvate [cytosol]
   Genes: Eubacterium_rectale_M104_1.fna_assembly.RAST.CDS.2672

48. D-glucose transport via ABC system, EC 3.6.3.17
   ATP [cytosol] + D-glucose [extracellular space] + H2O [cytosol] => ADP [cytosol] + D-glucose [cytosol] + H+ [cytosol] + phosphate [cytosol]

49. D-glucose transport via PEP:Pyr PTS
   D-glucose [extracellular space] + Phosphoenolpyruvate [cytosol] => D-Glucose 6-phosphate [cytosol] + Pyruvate [cytosol]
   Genes: Eubacterium_rectale_M104_1.fna_assembly.RAST.CDS.2672 or Eubacterium_rectale_M104_1.fna_assembly.RAST.CDS.1707 or Eubacterium_rectale_M104_1.fna_assembly.RAST.CDS.2673 or Eubacterium_rectale_M104_1.fna_assembly.RAST.CDS.933 or Eubacterium_rectale_M104_1.fna_assembly.RAST.CDS.1089

50. L-glutamine reversible transport via proton symport
   L-glutamine [extracellular space] + H+ [extracellular space] <=> L-glutamine [cytosol] + H+ [cytosol]

51. L-glutamate transport via proton symport, reversible
   L-glutamate [extracellular space] + H+ [extracellular space] <=> L-glutamate [cytosol] + H+ [cytosol]

52. Glycyl-L-asparagine transport via ABC system
   ATP [cytosol] + Glycyl-L-asparagine [extracellular space] + H2O [cytosol] => ADP [cytosol] + Glycyl-L-asparagine [cytosol] + H+ [cytosol] + phosphate [cytosol]
   Genes: Eubacterium_rectale_M104_1.fna_assembly.RAST.CDS.3616 or Eubacterium_rectale_M104_1.fna_assembly.RAST.CDS.2155 or Eubacterium_rectale_M104_1.fna_assembly.RAST.CDS.2161

53. Glycyl-L-aspartate transport via ABC system
   ATP [cytosol] + Glycyl-L-aspartate [extracellular space] + H2O [cytosol] => ADP [cytosol] + Glycyl-L-aspartate [cytosol] + H+ [cytosol] + phosphate [cytosol]
   Genes: Eubacterium_rectale_M104_1.fna_assembly.RAST.CDS.2155 or Eubacterium_rectale_M104_1.fna_assembly.RAST.CDS.3616 or Eubacterium_rectale_M104_1.fna_assembly.RAST.CDS.2161

54. Gly-Cys ABC transporter
   ATP [cytosol] + Gly-Cys [extracellular space] + H2O [cytosol] => ADP [cytosol] + Gly-Cys [cytosol] + H+ [cytosol] + phosphate [cytosol]
   Genes: Eubacterium_rectale_M104_1.fna_assembly.RAST.CDS.2155 or Eubacterium_rectale_M104_1.fna_assembly.RAST.CDS.3616 or Eubacterium_rectale_M104_1.fna_assembly.RAST.CDS.2161 or Eubacterium_rectale_M104_1.fna_assembly.RAST.CDS.2204 or Eubacterium_rectale_M104_1.fna_assembly.RAST.CDS.2203

55. Glycyl-L-glutamine transport via ABC system
   ATP [cytosol] + Glycyl-L-glutamine [extracellular space] + H2O [cytosol] => ADP [cytosol] + Glycyl-L-glutamine [cytosol] + H+ [cytosol] + phosphate [cytosol]
   Genes: Eubacterium_rectale_M104_1.fna_assembly.RAST.CDS.3616 or Eubacterium_rectale_M104_1.fna_assembly.RAST.CDS.2155 or Eubacterium_rectale_M104_1.fna_assembly.RAST.CDS.2161

56. Glycyl-L-glutamate transport via ABC system
   ATP [cytosol] + Glycyl-L-glutamate [extracellular space] + H2O [cytosol] => ADP [cytosol] + Glycyl-L-glutamate [cytosol] + H+ [cytosol] + phosphate [cytosol]
   Genes: Eubacterium_rectale_M104_1.fna_assembly.RAST.CDS.2155 or Eubacterium_rectale_M104_1.fna_assembly.RAST.CDS.3616 or Eubacterium_rectale_M104_1.fna_assembly.RAST.CDS.2161

57. Transport of Glycylleucine by the Apical Pept1 Amino Acid Transporters
   Glycylleucine [extracellular space] + H+ [extracellular space] => Glycylleucine [cytosol] + H+ [cytosol]
   Genes: Eubacterium_rectale_M104_1.fna_assembly.RAST.CDS.3616 or Eubacterium_rectale_M104_1.fna_assembly.RAST.CDS.2155 or Eubacterium_rectale_M104_1.fna_assembly.RAST.CDS.2161

58. Glycyl-L-methionine transport via ABC system
   ATP [cytosol] + Glycyl-L-methionine [extracellular space] + H2O [cytosol] => ADP [cytosol] + Glycyl-L-methionine [cytosol] + H+ [cytosol] + phosphate [cytosol]
   Genes: Eubacterium_rectale_M104_1.fna_assembly.RAST.CDS.2155 or Eubacterium_rectale_M104_1.fna_assembly.RAST.CDS.3616 or Eubacterium_rectale_M104_1.fna_assembly.RAST.CDS.2161

59. Glycyl-L-phenylalanine transport via ABC system
   ATP [cytosol] + Glycylphenylalanine [extracellular space] + H2O [cytosol] => ADP [cytosol] + Glycylphenylalanine [cytosol] + H+ [cytosol] + phosphate [cytosol]
   Genes: Eubacterium_rectale_M104_1.fna_assembly.RAST.CDS.3616 or Eubacterium_rectale_M104_1.fna_assembly.RAST.CDS.2155 or Eubacterium_rectale_M104_1.fna_assembly.RAST.CDS.2161

60. Glycyl-L-proline transport via ABC system
   ATP [cytosol] + Glycylproline [extracellular space] + H2O [cytosol] => ADP [cytosol] + Glycylproline [cytosol] + H+ [cytosol] + phosphate [cytosol]
   Genes: Eubacterium_rectale_M104_1.fna_assembly.RAST.CDS.2155 or Eubacterium_rectale_M104_1.fna_assembly.RAST.CDS.3616 or Eubacterium_rectale_M104_1.fna_assembly.RAST.CDS.2161

61. Glycyl-L-tyrosine transport via ABC system
   ATP [cytosol] + Glycyl-L-tyrosine [extracellular space] + H2O [cytosol] => ADP [cytosol] + Glycyl-L-tyrosine [cytosol] + H+ [cytosol] + phosphate [cytosol]
   Genes: Eubacterium_rectale_M104_1.fna_assembly.RAST.CDS.2155 or Eubacterium_rectale_M104_1.fna_assembly.RAST.CDS.3616 or Eubacterium_rectale_M104_1.fna_assembly.RAST.CDS.2161

62. Glycine Reversible Transport via Proton Symport
   Glycine [extracellular space] + H+ [extracellular space] <=> Glycine [cytosol] + H+ [cytosol]

63. glycine reversible transport via sodium symport
   Glycine [extracellular space] + Sodium [extracellular space] <=> Glycine [cytosol] + Sodium [cytosol]
   Genes: Eubacterium_rectale_M104_1.fna_assembly.RAST.CDS.1418

64. guanine transport in via proton symport
   Guanine [extracellular space] + H+ [extracellular space] => Guanine [cytosol] + H+ [cytosol]

65. H2O Transport via Diffusion
   H2O [extracellular space] <=> H2O [cytosol]

66. hydrogen transport
   Hydrogen [cytosol] <=> Hydrogen [extracellular space]

67. Heme transport via ABC system, EC 3.6.3.41
   ATP [cytosol] + H2O [cytosol] + Protoheme [extracellular space] => ADP [cytosol] + H+ [cytosol] + Protoheme [cytosol] + phosphate [cytosol]

68. Mercury (Hg+2) ABC transporter
   ATP [cytosol] + H2O [cytosol] + Hg2+ [cytosol] => ADP [cytosol] + H+ [cytosol] + Hg2+ [extracellular space] + phosphate [cytosol]
   Genes: Eubacterium_rectale_M104_1.fna_assembly.RAST.CDS.1916 or Eubacterium_rectale_M104_1.fna_assembly.RAST.CDS.2448 or Eubacterium_rectale_M104_1.fna_assembly.RAST.CDS.1189

69. L-histidine reversible transport via proton symport
   H+ [extracellular space] + L-histidine [extracellular space] <=> H+ [cytosol] + L-histidine [cytosol]

70. L-isoleucine reversible transport via proton symport
   H+ [extracellular space] + L-isoleucine [extracellular space] <=> H+ [cytosol] + L-isoleucine [cytosol]

71. Inulin import through ABC transport system
   ATP [cytosol] + H2O [cytosol] + Chicory inulin [extracellular space] => ADP [cytosol] + H+ [cytosol] + Chicory inulin [cytosol] + phosphate [cytosol]

72. potassium transport via uniport reversible (facilitated diffusion)
   potassium [extracellular space] <=> potassium [cytosol]

73. potassium irreversible transport  via proton symport
   H+ [extracellular space] + potassium [extracellular space] => H+ [cytosol] + potassium [cytosol]
   Genes: Eubacterium_rectale_M104_1.fna_assembly.RAST.CDS.955 or Eubacterium_rectale_M104_1.fna_assembly.RAST.CDS.954

74. lactose transport via ABC system (import)
   ATP [cytosol] + H2O [cytosol] + Lactose [extracellular space] => ADP [cytosol] + H+ [cytosol] + Lactose [cytosol] + phosphate [cytosol]
   Genes: Eubacterium_rectale_M104_1.fna_assembly.RAST.CDS.976

75. L-leucine reversible transport via proton symport
   H+ [extracellular space] + L-leucine [extracellular space] <=> H+ [cytosol] + L-leucine [cytosol]

76. L-lysine reversible transport via proton symport
   H+ [extracellular space] + L-lysine [extracellular space] <=> H+ [cytosol] + L-lysine [cytosol]

77. L-Lactate Reversible Transport via Proton Symport
   H+ [extracellular space] + L-lactate [extracellular space] <=> H+ [cytosol] + L-lactate [cytosol]

78. Maltotriose transport via ABC system, EC 3.6.3
   ATP [cytosol] + H2O [cytosol] + maltotriose [extracellular space] => ADP [cytosol] + H+ [cytosol] + maltotriose [cytosol] + phosphate [cytosol]

79. maltose transport via ABC system, EC 3.6.3.19
   ATP [cytosol] + H2O [cytosol] + Maltose [extracellular space] => ADP [cytosol] + H+ [cytosol] + Maltose [cytosol] + phosphate [cytosol]
   Genes: Eubacterium_rectale_M104_1.fna_assembly.RAST.CDS.457 or Eubacterium_rectale_M104_1.fna_assembly.RAST.CDS.2534 or Eubacterium_rectale_M104_1.fna_assembly.RAST.CDS.304 or Eubacterium_rectale_M104_1.fna_assembly.RAST.CDS.3094 or Eubacterium_rectale_M104_1.fna_assembly.RAST.CDS.2129 or Eubacterium_rectale_M104_1.fna_assembly.RAST.CDS.986 or Eubacterium_rectale_M104_1.fna_assembly.RAST.CDS.27 or Eubacterium_rectale_M104_1.fna_assembly.RAST.CDS.2488 or Eubacterium_rectale_M104_1.fna_assembly.RAST.CDS.2490 or Eubacterium_rectale_M104_1.fna_assembly.RAST.CDS.26 or Eubacterium_rectale_M104_1.fna_assembly.RAST.CDS.2489 or Eubacterium_rectale_M104_1.fna_assembly.RAST.CDS.987 or Eubacterium_rectale_M104_1.fna_assembly.RAST.CDS.456 or Eubacterium_rectale_M104_1.fna_assembly.RAST.CDS.2130 or Eubacterium_rectale_M104_1.fna_assembly.RAST.CDS.1838

80. maltose transport via PEP:Pyr PTS
   Maltose [extracellular space] + Phosphoenolpyruvate [cytosol] => Maltose 6-phosphate [cytosol] + Pyruvate [cytosol]
   Genes: Eubacterium_rectale_M104_1.fna_assembly.RAST.CDS.2672

81. mannotriose transport via ABC transporter
   ATP [cytosol] + H2O [cytosol] + mannotriose (beta-1,4) [extracellular space] => ADP [cytosol] + H+ [cytosol] + mannotriose (beta-1,4) [cytosol] + phosphate [cytosol]

82. D-mannose transport via PEP:Pyr PTS
   D-Mannose [extracellular space] + Phosphoenolpyruvate [cytosol] => D-Mannose 6-phosphate [cytosol] + Pyruvate [cytosol]
   Genes: Eubacterium_rectale_M104_1.fna_assembly.RAST.CDS.352 or (Eubacterium_rectale_M104_1.fna_assembly.RAST.CDS.2672 and Eubacterium_rectale_M104_1.fna_assembly.RAST.CDS.353) or Eubacterium_rectale_M104_1.fna_assembly.RAST.CDS.355 or Eubacterium_rectale_M104_1.fna_assembly.RAST.CDS.354

83. melibiose transport via ABC system (import)
   ATP [cytosol] + H2O [cytosol] + Melibiose [extracellular space] => ADP [cytosol] + H+ [cytosol] + Melibiose [cytosol] + phosphate [cytosol]

84. Melibiose transport in via symport, reversible
   H+ [extracellular space] + Melibiose [extracellular space] <=> H+ [cytosol] + Melibiose [cytosol]
   Genes: Eubacterium_rectale_M104_1.fna_assembly.RAST.CDS.2809

85. L-methionyl-L-alanine transport via ABC system
   ATP [cytosol] + H2O [cytosol] + L-methionyl-L-alanine [extracellular space] => ADP [cytosol] + H+ [cytosol] + L-methionyl-L-alanine [cytosol] + phosphate [cytosol]
   Genes: Eubacterium_rectale_M104_1.fna_assembly.RAST.CDS.3616 or Eubacterium_rectale_M104_1.fna_assembly.RAST.CDS.2155 or Eubacterium_rectale_M104_1.fna_assembly.RAST.CDS.2161

86. L-methionine transport via ABC system
   ATP [cytosol] + H2O [cytosol] + L-methionine [extracellular space] => ADP [cytosol] + H+ [cytosol] + L-methionine [cytosol] + phosphate [cytosol]
   Genes: Eubacterium_rectale_M104_1.fna_assembly.RAST.CDS.112

87. mannitol transport via PEP:Pyr PTS
   D-Mannitol [extracellular space] + Phosphoenolpyruvate [cytosol] => D-Mannitol 1-phosphate [cytosol] + Pyruvate [cytosol]
   Genes: Eubacterium_rectale_M104_1.fna_assembly.RAST.CDS.2672

88. manganese transport in via proton symport
   H+ [extracellular space] + Mn2+ [extracellular space] => H+ [cytosol] + Mn2+ [cytosol]

89. Nicotinic acid transport by proton symport reversible
   H+ [cytosol] + Nicotinate [cytosol] <=> H+ [extracellular space] + Nicotinate [extracellular space]

90. Sodium Proton Antiporter (H:Na Is 1:1)
   H+ [extracellular space] + Sodium [cytosol] <=> H+ [cytosol] + Sodium [extracellular space]
   Genes: Eubacterium_rectale_M104_1.fna_assembly.RAST.CDS.645 or Eubacterium_rectale_M104_1.fna_assembly.RAST.CDS.1380 or Eubacterium_rectale_M104_1.fna_assembly.RAST.CDS.3135 or Eubacterium_rectale_M104_1.fna_assembly.RAST.CDS.1797 or Eubacterium_rectale_M104_1.fna_assembly.RAST.CDS.3134 or Eubacterium_rectale_M104_1.fna_assembly.RAST.CDS.2721 or Eubacterium_rectale_M104_1.fna_assembly.RAST.CDS.3205 or Eubacterium_rectale_M104_1.fna_assembly.RAST.CDS.764 or Eubacterium_rectale_M104_1.fna_assembly.RAST.CDS.3205 or Eubacterium_rectale_M104_1.fna_assembly.RAST.CDS.764

91. Transport of Ammonium ion
   Ammonium [extracellular space] <=> Ammonium [cytosol]

92. O2 transport in via diffusion
   O2 [extracellular space] => O2 [cytosol]

93. Lead (Pb+2) ABC transporter
   ATP [cytosol] + H2O [cytosol] + Lead [cytosol] => ADP [cytosol] + H+ [cytosol] + Lead [extracellular space] + phosphate [cytosol]
   Genes: Eubacterium_rectale_M104_1.fna_assembly.RAST.CDS.1916 or Eubacterium_rectale_M104_1.fna_assembly.RAST.CDS.2448 or Eubacterium_rectale_M104_1.fna_assembly.RAST.CDS.1189

94. L-phenylalanine reversible transport via proton symport
   H+ [extracellular space] + L-phenylalanine [extracellular space] <=> H+ [cytosol] + L-phenylalanine [cytosol]

95. phosphate transport via ABC system, EC 3.6.3.27
   ATP [cytosol] + H2O [cytosol] + phosphate [extracellular space] => ADP [cytosol] + H+ [cytosol] + 2 phosphate [cytosol]
   Genes: Eubacterium_rectale_M104_1.fna_assembly.RAST.CDS.1178 or Eubacterium_rectale_M104_1.fna_assembly.RAST.CDS.1167 or Eubacterium_rectale_M104_1.fna_assembly.RAST.CDS.1325 or Eubacterium_rectale_M104_1.fna_assembly.RAST.CDS.359 or Eubacterium_rectale_M104_1.fna_assembly.RAST.CDS.153 or Eubacterium_rectale_M104_1.fna_assembly.RAST.CDS.3242 or Eubacterium_rectale_M104_1.fna_assembly.RAST.CDS.2032 or Eubacterium_rectale_M104_1.fna_assembly.RAST.CDS.152 or Eubacterium_rectale_M104_1.fna_assembly.RAST.CDS.1541 or Eubacterium_rectale_M104_1.fna_assembly.RAST.CDS.421 or Eubacterium_rectale_M104_1.fna_assembly.RAST.CDS.1176 or Eubacterium_rectale_M104_1.fna_assembly.RAST.CDS.1177

96. Pantothenate reversible transport via proton symport
   H+ [extracellular space] + (R)-Pantothenate [extracellular space] <=> H+ [cytosol] + (R)-Pantothenate [cytosol]

97. Na+/Proline-L Symporter
   Sodium [extracellular space] + L-proline [extracellular space] => Sodium [cytosol] + L-proline [cytosol]
   Genes: Eubacterium_rectale_M104_1.fna_assembly.RAST.CDS.681

98. Pyridoxal transport via ECF transporter
   ATP [cytosol] + H2O [cytosol] + Pyridoxal [extracellular space] => ADP [cytosol] + H+ [cytosol] + phosphate [cytosol] + Pyridoxal [cytosol]

99. raffinose transport via ABC system (import)
   ATP [cytosol] + H2O [cytosol] + Raffinose [extracellular space] => ADP [cytosol] + H+ [cytosol] + phosphate [cytosol] + Raffinose [cytosol]

100. riboflavin transport in via proton symport reversible
   H+ [extracellular space] + Riboflavin [extracellular space] <=> H+ [cytosol] + Riboflavin [cytosol]
   Genes: Eubacterium_rectale_M104_1.fna_assembly.RAST.CDS.2317

101. salicin transport via PEP:Pyr PTS
   Phosphoenolpyruvate [cytosol] + Salicin [extracellular space] => Pyruvate [cytosol] + Salicin 6-phosphate [cytosol]
   Genes: Eubacterium_rectale_M104_1.fna_assembly.RAST.CDS.2672

102. D sorbitol transport via PEPPyr PTS
   Phosphoenolpyruvate [cytosol] + D-glucitol [extracellular space] => Pyruvate [cytosol] + D-Sorbitol 6-phosphate [cytosol]
   Genes: Eubacterium_rectale_M104_1.fna_assembly.RAST.CDS.2672

103. L-serine reversible transport via proton symport
   H+ [extracellular space] + L-serine [extracellular space] <=> H+ [cytosol] + L-serine [cytosol]

104. Siroheme transport via ABC system
   ATP [cytosol] + H2O [cytosol] + Siroheme [extracellular space] => ADP [cytosol] + H+ [cytosol] + phosphate [cytosol] + Siroheme [cytosol]

105. spermidine transport via ABC system, EC 3.6.3.31
   ATP [cytosol] + H2O [cytosol] + Spermidine [extracellular space] => ADP [cytosol] + H+ [cytosol] + phosphate [cytosol] + Spermidine [cytosol]
   Genes: Eubacterium_rectale_M104_1.fna_assembly.RAST.CDS.3237 or Eubacterium_rectale_M104_1.fna_assembly.RAST.CDS.3238 or Eubacterium_rectale_M104_1.fna_assembly.RAST.CDS.3237 or Eubacterium_rectale_M104_1.fna_assembly.RAST.CDS.3239

106. stachyose transport via ABC system (import)
   ATP [cytosol] + H2O [cytosol] + Stachyose [extracellular space] => ADP [cytosol] + H+ [cytosol] + phosphate [cytosol] + Stachyose [cytosol]

107. succinate transport via proton symport
   H+ [extracellular space] + Succinate [extracellular space] <=> H+ [cytosol] + Succinate [cytosol]

108. sucrose transport via PEP:Pyr PTS
   Phosphoenolpyruvate [cytosol] + Sucrose [extracellular space] => Pyruvate [cytosol] + Sucrose 6-phosphate [cytosol]
   Genes: Eubacterium_rectale_M104_1.fna_assembly.RAST.CDS.2672

109. sulfate transport via ABC system, EC 3.6.3.25
   ATP [cytosol] + H2O [cytosol] + sulfate [extracellular space] => ADP [cytosol] + H+ [cytosol] + phosphate [cytosol] + sulfate [cytosol]
   Genes: Eubacterium_rectale_M104_1.fna_assembly.RAST.CDS.761 and Eubacterium_rectale_M104_1.fna_assembly.RAST.CDS.759 and Eubacterium_rectale_M104_1.fna_assembly.RAST.CDS.760

110. Thiamine Transport in via Proton Antiport
   H+ [cytosol] + Thiamin [extracellular space] <=> H+ [extracellular space] + Thiamin [cytosol]

111. L-threonine reversible transport via proton symport
   H+ [extracellular space] + L-threonine [extracellular space] <=> H+ [cytosol] + L-threonine [cytosol]

112. trehalose transport via PEP:Pyr PTS, EC 2.7.1.69
   Phosphoenolpyruvate [cytosol] + Trehalose [extracellular space] => Pyruvate [cytosol] + alpha,alpha-Trehalose 6-phosphate [cytosol]
   Genes: Eubacterium_rectale_M104_1.fna_assembly.RAST.CDS.2672

113. L-tryptophan reversible transport via proton symport
   H+ [extracellular space] + L-tryptophan [extracellular space] <=> H+ [cytosol] + L-tryptophan [cytosol]

114. thiosulfate transport via ABC system, EC 3.6.3.25
   ATP [cytosol] + H2O [cytosol] + thiosulfate(2-) [extracellular space] => ADP [cytosol] + H+ [cytosol] + phosphate [cytosol] + thiosulfate(2-) [cytosol]
   Genes: Eubacterium_rectale_M104_1.fna_assembly.RAST.CDS.759

115. L-tyrosine reversible transport via proton symport
   H+ [extracellular space] + L-tyrosine [extracellular space] <=> H+ [cytosol] + L-tyrosine [cytosol]

116. uracil transport in via proton symport
   H+ [extracellular space] + uracil [extracellular space] => H+ [cytosol] + uracil [cytosol]
   Genes: Eubacterium_rectale_M104_1.fna_assembly.RAST.CDS.547 or Eubacterium_rectale_M104_1.fna_assembly.RAST.CDS.1398

117. L-valine reversible transport via proton symport
   H+ [extracellular space] + L-valine [extracellular space] <=> H+ [cytosol] + L-valine [cytosol]

118. xanthine transport in via proton symport
   H+ [extracellular space] + Xanthine [extracellular space] => H+ [cytosol] + Xanthine [cytosol]
   Genes: Eubacterium_rectale_M104_1.fna_assembly.RAST.CDS.1398

119. Xylotetraose transport via ABC system
   ATP [cytosol] + H2O [cytosol] + Xylooligosaccharide, xylotetraose [extracellular space] => ADP [cytosol] + H+ [cytosol] + phosphate [cytosol] + Xylooligosaccharide, xylotetraose [cytosol]

120. D-Xylose Reversible Transport
   aldehydo-D-xylose [extracellular space] <=> aldehydo-D-xylose [cytosol]
   Genes: Eubacterium_rectale_M104_1.fna_assembly.RAST.CDS.3274 or Eubacterium_rectale_M104_1.fna_assembly.RAST.CDS.2692 or Eubacterium_rectale_M104_1.fna_assembly.RAST.CDS.3265

121. zinc transport via ABC system, EC 3.6.3.5
   ATP [cytosol] + H2O [cytosol] + Zinc [extracellular space] => ADP [cytosol] + H+ [cytosol] + phosphate [cytosol] + Zinc [cytosol]
   Genes: Eubacterium_rectale_M104_1.fna_assembly.RAST.CDS.2190

122. Major Facilitator (Mfs) Tcdb:2.A.18.6.3
   L-glutamate [extracellular space] + Sodium [extracellular space] => L-glutamate [cytosol] + Sodium [cytosol]
   Genes: Eubacterium_rectale_M104_1.fna_assembly.RAST.CDS.2938

123. Y+Lat2 Utilized Transport
   L-arginine [extracellular space] + Ornithine [cytosol] <=> L-arginine [cytosol] + Ornithine [extracellular space]
   Genes: Eubacterium_rectale_M104_1.fna_assembly.RAST.CDS.1886 or Eubacterium_rectale_M104_1.fna_assembly.RAST.CDS.1887

124. Copper transport via ABC system, EC 3.6.3.4
   ATP [cytosol] + Cu2+ [extracellular space] + H2O [cytosol] => ADP [cytosol] + Cu2+ [cytosol] + H+ [cytosol] + phosphate [cytosol]
   Genes: Eubacterium_rectale_M104_1.fna_assembly.RAST.CDS.1189 or Eubacterium_rectale_M104_1.fna_assembly.RAST.CDS.2448 or Eubacterium_rectale_M104_1.fna_assembly.RAST.CDS.1916

125. Copper export via ATPase, EC 3.6.3, 3.6.3.4
   ATP [cytosol] + Cu2+ [cytosol] + H2O [cytosol] => ADP [cytosol] + Cu2+ [extracellular space] + H+ [cytosol] + phosphate [cytosol]
   Genes: Eubacterium_rectale_M104_1.fna_assembly.RAST.CDS.1916 or Eubacterium_rectale_M104_1.fna_assembly.RAST.CDS.2448 or Eubacterium_rectale_M104_1.fna_assembly.RAST.CDS.1189

126. magnesium transport via ABC system, EC 3.6.3.2
   ATP [cytosol] + H2O [cytosol] + magnesium [extracellular space] => ADP [cytosol] + H+ [cytosol] + magnesium [cytosol] + phosphate [cytosol]

127. magnesium transport in/out via permease (no H+)
   magnesium [cytosol] <=> magnesium [extracellular space]
   Genes: Eubacterium_rectale_M104_1.fna_assembly.RAST.CDS.2620

128. Putrescine-ABC transport, EC 3.6.3.31
   ATP [cytosol] + H2O [cytosol] + Putrescine [extracellular space] => ADP [cytosol] + H+ [cytosol] + phosphate [cytosol] + Putrescine [cytosol]
   Genes: Eubacterium_rectale_M104_1.fna_assembly.RAST.CDS.3237 or Eubacterium_rectale_M104_1.fna_assembly.RAST.CDS.3238 or Eubacterium_rectale_M104_1.fna_assembly.RAST.CDS.3237 or Eubacterium_rectale_M104_1.fna_assembly.RAST.CDS.3239

129. putrescine excretion (cytosol to extracellular)
   Putrescine [cytosol] => Putrescine [extracellular space]